Pathway: Biosynthesis of nucleotide sugars - Mycoplasma haemocanis
KEGG pathway mhe01250
Organism: Mycoplasma haemocanis (Prokaryotes > Bacteria > Mycoplasmatota > Mycoplasma)
Genes are placed on KEGG's reference pathway by orthology. The organism may not use every step.
Only part of this genome's gene assignments is listed here.
Class: Pathway map

[Reactions]
- D-Mannose 6-phosphate <=> D-Mannose 1-phosphate (R01818, EC 5.4.2.8). Catalysed by phosphomannomutase: cpsG (MHC_05770).
- alpha-D-Glucose 6-phosphate <=> D-Fructose 6-phosphate (R13199, EC 5.3.1.9). Catalysed by glucose-6-phosphate isomerase: pgi (MHC_00050).
